Starch and sucrose metabolism in Pediococcus acidilactici
Subsystem of KBase model GCF_001767275.1, a genome-scale metabolic model of Pediococcus acidilactici. It holds 4 reactions and 4 genes.
The model file names no subsystems; reactions are grouped by the subsystem or pathway that their identifiers have in BiGG, VMH, KEGG or MetaCyc, so a group may be only a fragment of its pathway.

reaction | equation | compartment | EC | gene rule | PMID
maltose glucohydrolase | H2O + Maltose => 2 D-Glucose | cytosol | 3.2.1.20 | A4V11_RS05665 | -
alpha,alpha-Trehalose-6-phosphate phosphoglucohydrolase | H2O + Trehalose 6-phosphate <=> D-Glucose + D-glucose-6-phosphate | cytosol | 3.2.1.122, 3.2.1.93 | A4V11_RS09750 | -
cellobiose glucohydrolase | H2O + CELB => 2 beta-D-Glucose | cytosol | 3.2.1.21 | A4V11_RS00085 and A4V11_RS00070 | -
cellobiose glucohydrolase | H2O + CELB => 2 D-Glucose | cytosol | 3.2.1.21, 3.2.1.74 | A4V11_RS00085 and A4V11_RS00070 | -

Genes: A4V11_RS05665, A4V11_RS00085, A4V11_RS00070, A4V11_RS09750